One subsystem of iECB_1328 (pascalaldo/bigg_models_data), a genome-scale metabolic model of an organism or community that the file does not name: 20 reactions and 15 genes.

- H+ [periplasm] + octadecenoate (n-C18:1) [periplasm] → H+ [cytosol] + octadecenoate (n-C18:1) [cytosol]. Octadecenoate transport via proton symport, encoded by ECB_02272.
- H+ [periplasm] + Glycine betaine [periplasm] ⇌ H+ [cytosol] + Glycine betaine [cytosol]. betaine (glycine betaine) transport in/out via proton symport, encoded by ECB_03982.
- H+ [periplasm] + Hexadecanoate (n-C16:0) [periplasm] → Hexadecanoate (n-C16:0) [cytosol] + H+ [cytosol]. Hexadecanoate transport via proton symport, encoded by ECB_02268.
- 1-deoxy-D-xylulose [extracellular space] ⇌ 1-deoxy-D-xylulose [periplasm]. 1-deoxy-d-xyluose transport, encoded by ECB_00238 or ECB_01348 or ECB_02142.
- Phosphoenolpyruvate [cytosol] + Chitobiose [periplasm] → Pyruvate [cytosol] + chitobiose-6-phosphate [cytosol]. Chitobiose transport via PTS, encoded by ECB_01705 and ECB_01707 and ECB_01706 and ECB_02315 and ECB_02316. Closed in the default model.
- N-Ribosylnicotinamide [periplasm] → N-Ribosylnicotinamide [cytosol]. Nicotinamide riboside transport, encoded by ECB_00704.
- H+ [periplasm] + octadecanoate (n-C18:0) [periplasm] → H+ [cytosol] + octadecanoate (n-C18:0) [cytosol]. Octadecanoate transport via proton symport, encoded by ECB_02272.
- L-gulonate [extracellular space] ⇌ L-gulonate [periplasm]. L-gulonate transport, encoded by ECB_00238 or ECB_01348 or ECB_02142.
- H+ [periplasm] + tetradecanoate (n-C14:0) [periplasm] → H+ [cytosol] + tetradecanoate (n-C14:0) [cytosol]. Tetradecanoate transport via proton symport, encoded by ECB_02273.
- H+ [periplasm] + Dodecanoate (n-C12:0) [periplasm] → H+ [cytosol] + Dodecanoate (n-C12:0) [cytosol]. Dodecanoate transport via proton symport, encoded by ECB_02273.
- H+ [periplasm] + myo-Inositol [periplasm] → H+ [cytosol] + myo-Inositol [cytosol]. myo-inositol transport, no gene assigned.
- myo-Inositol [extracellular space] + H+ [extracellular space] ⇌ H+ [cytosol] + myo-Inositol [cytosol]. inositol transport in via proton symport, no gene assigned.
- tricarballylate [extracellular space] → tricarballylate [periplasm]. tricarballylate transport into periplasm, no gene assigned.
- Sodium [periplasm] + L-Leucine [periplasm] ⇌ Sodium [cytosol] + L-Leucine [cytosol]. L-leucine transport in via sodium symport, encoded by ECB_00349.
- 4-Hydroxy-L-threonine [extracellular space] ⇌ 4-Hydroxy-L-threonine [periplasm]. 4-hydroxy-L-threonine transport, encoded by ECB_00238 or ECB_01348 or ECB_02142.
- H+ [periplasm] + S-Methyl-L-methionine [periplasm] → H+ [cytosol] + S-Methyl-L-methionine [cytosol]. S-methylmethionine permease (periplasm), no gene assigned.
- H+ [periplasm] + Xanthosine [periplasm] ⇌ H+ [cytosol] + Xanthosine [cytosol]. Xanthosine transport via proton symport (periplasm), no gene assigned.
- H+ [periplasm] + Uridine [periplasm] ⇌ H+ [cytosol] + Uridine [cytosol]. uridine transport in via proton symport; reversible (periplasm), no gene assigned.
- H+ [cytosol] + Indole [cytosol] → H+ [periplasm] + Indole [periplasm]. Indole transport via proton symport; irreversible (periplasm), encoded by ECB_00414.
- H+ [periplasm] + Cytidine [periplasm] ⇌ H+ [cytosol] + Cytidine [cytosol]. cytidine transport in via proton symport; reversible (periplasm), no gene assigned.

Genes: ECB_02272, ECB_03982, ECB_02268, ECB_00238, ECB_01348, ECB_02142, ECB_01705, ECB_01707, ECB_01706, ECB_02315, ECB_02316, ECB_00704, ECB_02273, ECB_00349, ECB_00414

Subsystem: Transport